KBase model GCF_000949425.1: Terpenoid backbone biosynthesis
Organism: Paenibacillus sp. IHBB 10380
13 reactions and 14 genes.
The model file names no subsystems; reactions are grouped by the subsystem or pathway that their identifiers have in BiGG, VMH, KEGG or MetaCyc, so a group may be only a fragment of its pathway.

reaction | equation | compartment | EC | gene rule | PMID
rxn04996_c0: dimethyallyl diphosphate:NADP+ oxidoreductase | NADPH + H+ + 1-Hydroxy-2-methyl-2-butenyl 4-diphosphate → H2O + NADP + DMAPP | cytosol | 1.17.1.2 | UB51_RS15520 | -
rxn00830_c0: Isopentenyl-diphosphate delta3-delta2-isomerase | Isopentenyldiphosphate ⇌ DMAPP | cytosol | 5.3.3.2 | UB51_RS20415 | -
rxn01213_c0: Dimethylallyl-diphosphate:isopentenyl-diphosphate | Isopentenyldiphosphate + DMAPP → PPi + H+ + Geranyldiphosphate | cytosol | 2.5.1.1 | UB51_RS04945 and UB51_RS21355 and UB51_RS08150 | -
rxn01466_c0: Geranyl-diphosphate:isopentenyl-diphosphate geranyltrans-transferase | Isopentenyldiphosphate + Geranyldiphosphate → PPi + H+ + Farnesyldiphosphate | cytosol | 2.5.1.10 | UB51_RS04945 and UB51_RS21355 and UB51_RS08150 | -
rxn01486_c0: trans,trans-Farnesyl-diphosphate:isopentenyl-diphosphate farnesyltranstransferase | Isopentenyldiphosphate + Farnesyldiphosphate → PPi + H+ + Geranylgeranyl diphosphate | cytosol | 2.5.1.29 | (UB51_RS21355 and UB51_RS08150) or (UB51_RS21355 and UB51_RS08150) or (UB51_RS05465 and UB51_RS24345) or (UB51_RS05440 and UB51_RS24310) | -
rxn09345_c0: Undecaprenyl diphosphate synthase | 8 Isopentenyldiphosphate + Farnesyldiphosphate ⇌ 8 PPi + 8 H+ + Bactoprenyl diphosphate | cytosol | 2.5.1.31 | UB51_RS12445 | -
rxn03958_c0: 1-Deoxy-D-xylulose-5-phosphate isomeroreductase | NADP + 2-C-methyl-D-erythritol4-phosphate ⇌ NADPH + H+ + 1-deoxy-D-xylulose5-phosphate | cytosol | 1.1.1.267 | UB51_RS12435 | -
rxn08352_c0: 1-hydroxy-2-methyl-2-(E)-butenyl 4-diphosphate reductase (dmpp) | NADH + H+ + 1-Hydroxy-2-methyl-2-butenyl 4-diphosphate → H2O + NAD + DMAPP | cytosol | 1.17.1.2 | UB51_RS15520 | -
rxn08756_c0: isopentenyl-diphosphate:NAD+ oxidoreductase | NADH + H+ + 1-Hydroxy-2-methyl-2-butenyl 4-diphosphate → H2O + NAD + Isopentenyldiphosphate | cytosol | 1.17.1.2 | UB51_RS15520 | -
rxn03907_c0: CTP: 2-C-Methyl-D-erythritol 4-phosphate cytidylyltransferase | CTP + 2-C-methyl-D-erythritol4-phosphate ⇌ PPi + 4--cytidine5-diphospho-2-C-methyl-D-erythritol | cytosol | 2.7.7.60 | UB51_RS19700 | -
rxn03908_c0: ATP:4-(Cytidine 5'-diphospho)-2-C-methyl-D-erythritol 2-phosphotransferase | ATP + 4--cytidine5-diphospho-2-C-methyl-D-erythritol ⇌ ADP + H+ + 2-phospho-4--cytidine5-diphospho-2-C-methyl-D-erythritol | cytosol | 2.7.1.148 | UB51_RS22275 | -
rxn03910_c0: 2-Phospho-4-(cytidine 5'-diphospho)-2-C-methyl-D-erythritol CMP-lyase (cyclizing) | 2-phospho-4--cytidine5-diphospho-2-C-methyl-D-erythritol ⇌ CMP + 2-C-methyl-D-erythritol2-4-cyclodiphosphate | cytosol | 4.6.1.12 | UB51_RS19695 | -
rxn04113_c0: isopentenyl-diphosphate:NAD(P)+ oxidoreductase | NADPH + H+ + 1-Hydroxy-2-methyl-2-butenyl 4-diphosphate → H2O + NADP + Isopentenyldiphosphate | cytosol | 1.17.1.2 | UB51_RS15520 | -

Genes: UB51_RS15520, UB51_RS21355, UB51_RS08150, UB51_RS05465, UB51_RS24345, UB51_RS05440, UB51_RS24310, UB51_RS12435, UB51_RS20415, UB51_RS19695, UB51_RS22275, UB51_RS19700, UB51_RS04945, UB51_RS12445